Pathway: Chloroalkane and chloroalkene degradation - Klebsiella pneumoniae subsp. pneumoniae KPNIH32
KEGG pathway kpg00625
Organism: Klebsiella pneumoniae subsp. pneumoniae KPNIH32 (Prokaryotes > Bacteria > Enterobacteria > Klebsiella)
Genes are placed on KEGG's reference pathway by orthology. The organism may not use every step.
Class: Metabolism > Xenobiotics biodegradation and metabolism

Reactions
trans-3-Chloro-2-propene-1-ol => trans-3-Chloroallyl aldehyde. trans-3-Chloro-2-propene-1-ol + NAD+ <=> trans-3-Chloroallyl aldehyde + NADH + H+ (R05233, EC 1.1.1.1). Catalysed by alcohol dehydrogenase: KPNIH32_00310; S-(hydroxymethyl)glutathione dehydrogenase / alcohol dehydrogenase: KPNIH32_14835; acetaldehyde dehydrogenase / alcohol dehydrogenase: KPNIH32_16135; alcohol dehydrogenase, propanol-preferring: adhP (KPNIH32_14320).
cis-3-Chloro-2-propene-1-ol => cis-3-Chloroallyl aldehyde. cis-3-Chloro-2-propene-1-ol + NAD+ <=> cis-3-Chloroallyl aldehyde + NADH + H+ (R05234, EC 1.1.1.1). Catalysed by alcohol dehydrogenase: KPNIH32_00310; S-(hydroxymethyl)glutathione dehydrogenase / alcohol dehydrogenase: KPNIH32_14835; acetaldehyde dehydrogenase / alcohol dehydrogenase: KPNIH32_16135; alcohol dehydrogenase, propanol-preferring: adhP.
